One subsystem of GCA_000156175.1 (dienerlab/2026_strain_course), a genome-scale metabolic model of an organism or community that the file does not name: 7 reactions and 4 genes.

reaction | equation | compartment | EC | gene rule | PMID
L-Glutamine amidohydrolase | H2O + L-Glutamine => NH3 + L-Glutamate | cytosol | 3.5.1.38, 3.5.1.1 | GG692710_1_882 | -
D-Glutamine amidohydrolase | H2O + D-Glutamine => NH3 + D-Glutamate | cytosol | 3.5.1.38, 3.5.1.1 | GG692710_1_882 | -
L-Asparagine amidohydrolase | H2O + L-Asparagine => NH3 + L-Aspartate | cytosol | 3.5.1.38, 3.5.1.1 | GG692710_1_882 | -
L-Aspartate ammonia-lyase | L-Aspartate => NH3 + Fumarate | cytosol | 3.5.1.38, 3.5.1.1 | GG692710_1_882 | -
L-Aspartate:tRNAAsn ligase (AMP-forming) | ATP + L-Aspartate + tRNA(Asn) => PPi + H+ + AMP + Asp-tRNA(Asn) | cytosol | 6.1.1.23 | GG692710_1_898 | -
asparaginyl-tRNA synthase (glutamine-hydrolysing) | 2 H2O + ATP + L-Glutamine + Asp-tRNA(Asn) => Phosphate + 2 H+ + ADP + L-Glutamate + L-Asparagine + tRNA(Asn) | cytosol | 6.3.5.6 | GG692710_1_840 and GG692710_1_841 | -
L-Aspartate:tRNA(Asp) ligase (AMP-forming) | ATP + L-Aspartate + tRNA(Asp) <=> PPi + H+ + AMP + L-Aspartyl-tRNA(Asp) | cytosol | 6.1.1.23 | GG692710_1_898 | -

Subsystem: L-asparagine biosynthesis III (tRNA-dependent)